Cardiolipin Biosynthesis CL(22:6(4Z,7Z,10Z,13Z,16Z,19Z)/18:1(9Z)/20:2(11Z,14Z)/22:5(7Z,10Z,13Z,16Z,19Z)) (SMP0241705)

Organism: Homo sapiens
Category: Metabolite Pathway / Metabolic

Description:
Cardiolipin (CL) is an important component of the inner mitochondrial membrane where it constitutes about 20% of the total lipid composition. It is essential for the optimal function of numerous enzymes that are involved in mitochondrial energy metabolism (Wikipedia). Cardiolipin biosynthesis occurs mainly in the mitochondria, but there also exists an alternative synthesis route for CDP-diacylglycerol that takes place in the endoplasmic reticulum. This second route may supplement this pathway. All membrane-localized enzymes are coloured dark green in the image. First, dihydroxyacetone phosphate (or glycerone phosphate) from glycolysis is used by the cytosolic enzyme glycerol-3-phosphate dehydrogenase [NAD(+)] to synthesize sn-glycerol 3-phosphate. Second, the mitochondrial outer membrane enzyme glycerol-3-phosphate acyltransferase esterifies an acyl-group to the sn-1 position of sn-glycerol 3-phosphate to form 1-acyl-sn-glycerol 3-phosphate (lysophosphatidic acid or LPA). Third, the enzyme 1-acyl-sn-glycerol-3-phosphate acyltransferase converts LPA into phosphatidic acid (PA or 1,2-diacyl-sn-glycerol 3-phosphate) by esterifying an acyl-group to the sn-2 position of the glycerol backbone. PA is then transferred to the inner mitochondrial membrane to continue cardiolipin synthesis. Fourth, magnesium-dependent phosphatidate cytidylyltransferase catalyzes the conversion of PA into CDP-diacylglycerol. Fifth, CDP-diacylglycerol--glycerol-3-phosphate 3-phosphatidyltransferase synthesizes phosphatidylglycerophosphate (PGP). Sixth, phosphatidylglycerophosphatase and protein-tyrosine phosphatase dephosphorylates PGP to form phosphatidylglycerol (PG). Last, cardiolipin synthase catalyzes the synthesis of cardiolipin by transferring a phosphatidyl group from a second CDP-diacylglycerol to PG. It requires a divalent metal cation cofactor.

Proteins:
Glycerol-3-phosphate dehydrogenase [NAD(+)], cytoplasmic (GPD1, P21695); 1-Acyl-sn-glycerol-3-phosphate acyltransferase epsilon (AGPAT5, Q9NUQ2); Phosphatidate cytidylyltransferase 2 (CDS2, O95674); CDP-diacylglycerol--glycerol-3-phosphate 3-phosphatidyltransferase, mitochondrial (PGS1, Q32NB8); Phosphatidylglycerophosphatase and protein-tyrosine phosphatase 1 (PTPMT1, Q8WUK0); Cardiolipin synthase (CRLS1, Q9UJA2); Glycerol-3-phosphate acyltransferase

Genes in the diagram:
GPAM

Metabolites:
CDP-DG(22:6(4Z,7Z,10Z,13Z,16Z,19Z)/18:1(9Z)); Coenzyme A; Cytidine monophosphate; Cytidine triphosphate; Dihydroxyacetone phosphate; Docosahexaenoyl-CoA; Glycerol 3-phosphate; Hydrogen Ion; LysoPA(22:6(4Z,7Z,10Z,13Z,16Z,19Z)/0:0); NAD; NADH; Oleoyl-CoA; PA(22:6(4Z,7Z,10Z,13Z,16Z,19Z)/18:1(9Z)); PG(16:0/16:0); PGP(22:6(4Z,7Z,10Z,13Z,16Z,19Z)/18:1(9Z)); Phosphate; Pyrophosphate; Water

Reactions among these elements:
1. Dihydroxyacetone phosphate + NADH => Glycerol 3-phosphate + NAD; catalysed by Glycerol-3-phosphate dehydrogenase [NAD(+)], cytoplasmic (GPD1)
2. Docosahexaenoyl-CoA + Glycerol 3-phosphate => Coenzyme A + LysoPA(22:6(4Z,7Z,10Z,13Z,16Z,19Z)/0:0); catalysed by Glycerol-3-phosphate acyltransferase (GPAM)
3. LysoPA(22:6(4Z,7Z,10Z,13Z,16Z,19Z)/0:0) + Oleoyl-CoA => PA(22:6(4Z,7Z,10Z,13Z,16Z,19Z)/18:1(9Z)) + Coenzyme A; catalysed by 1-Acyl-sn-glycerol-3-phosphate acyltransferase epsilon (AGPAT5)
4. Cytidine triphosphate + PA(22:6(4Z,7Z,10Z,13Z,16Z,19Z)/18:1(9Z)) => Pyrophosphate + CDP-DG(22:6(4Z,7Z,10Z,13Z,16Z,19Z)/18:1(9Z)); catalysed by Phosphatidate cytidylyltransferase 2 (CDS2)
5. CDP-DG(22:6(4Z,7Z,10Z,13Z,16Z,19Z)/18:1(9Z)) + Glycerol 3-phosphate => PGP(22:6(4Z,7Z,10Z,13Z,16Z,19Z)/18:1(9Z)) + Cytidine monophosphate; catalysed by CDP-diacylglycerol--glycerol-3-phosphate 3-phosphatidyltransferase, mitochondrial (PGS1)

References:
PMID 16678169, PMID 21173190, PMID 22409430, PMID 16460752, PMID 24549054, PMID 7772607, PMID 14702039, PMID 17974005